One subsystem of AGORA2 Escherichia coli MS 21 1, a genome-scale metabolic model of Escherichia coli MS 21 1, version 2.01: 38 reactions and 68 genes.

- H2O + Salicin 6-phosphate -> 2-(Hydroxymethyl)phenol + D-Glucose 6-phosphate in the cytosol. 6-phospho-beta-glucosidase (EC 3.2.1.86), encoded by WP_000110354.1 or WP_000012601.1 or WP_001249230.1 or WP_001571859.1 or HMPREF9530_RS04255 or HMPREF9530_RS20405.
- D-Glucose 6-phosphate <-> beta-D-glucose 6-phosphate in the cytosol. alpha-D-Glucose 6-phosphate ketol-isomerase (EC 5.3.1.9), encoded by HMPREF9530_RS11940 or WP_001330144.1.
- beta-D-glucose 6-phosphate <-> D-Fructose 6-phosphate in the cytosol. beta-D-Glucose 6-phosphate ketol-isomerase (EC 5.3.1.9), encoded by WP_001330144.1 or HMPREF9530_RS11940.
- ATP + D-Fructose 6-phosphate -> ADP + D-Fructose 1,6-bisphosphate + H+ in the cytosol. Phosphofructokinase (EC 2.7.1.11), encoded by 749527.3.3095_22.peg or 749527.3.3480_23.peg.
- D-Fructose 1,6-bisphosphate <-> Dihydroxyacetone phosphate + Glyceraldehyde 3-phosphate in the cytosol. Fructose-Bisphosphate Aldolase (EC 4.1.2.13), encoded by 749527.3.1361_5.peg or 749527.3.1492_4.peg or 749527.3.953_5.peg.
- Dihydroxyacetone phosphate <-> Glyceraldehyde 3-phosphate in the cytosol. Triose-Phosphate Isomerase (EC 5.3.1.1), encoded by 749527.3.3090_45.peg.
- Glyceraldehyde 3-phosphate + NAD+ + phosphate <-> 3-Phospho-D-glyceroyl phosphate + H+ + NADH in the cytosol. Glyceraldehyde-3-Phosphate Dehydrogenase (EC 1.2.1.12, 1.2.1.59), encoded by 749527.3.3780_11.peg.
- 3-Phospho-D-glyceroyl phosphate + H2O -> 3-Phospho-D-glycerate + H+ + phosphate in the cytosol. Acylphosphatase (EC 3.6.1.7), encoded by HMPREF9530_RS0126010.
- 3-Phospho-D-glycerate + ATP <-> 3-Phospho-D-glyceroyl phosphate + ADP in the cytosol. Phosphoglycerate Kinase (EC 2.7.2.3), encoded by 749527.3.952_30.peg.
- 3-Phospho-D-glyceroyl phosphate <-> 2,3-bisphosphonato-D-glycerate(5-) + H+ in the cytosol. Diphosphoglyceromutase (EC 5.4.2.4), encoded by HMPREF9530_RS17895.
- D-Glycerate 2-phosphate <-> 3-Phospho-D-glycerate in the cytosol. Phosphoglycerate Mutase (EC 5.4.2.1, 5.4.2.11, 5.4.2.12), encoded by 749527.3.3978_33.peg or 749527.3.4320_33.peg.
- D-Fructose 1,6-bisphosphate + H2O -> D-Fructose 6-phosphate + phosphate in the cytosol. Fructose-Bisphosphatase (EC 3.1.3.11), encoded by 749527.3.3084_10.peg or 749527.3.861_8.peg or 749527.3.942_10.peg.
- D-Glucose 6-phosphate <-> D-Fructose 6-phosphate in the cytosol. Glucose-6-Phosphate Isomerase (EC 5.3.1.9), encoded by 749527.3.2878_27.peg.
- beta D-Glucose 1-phosphate <-> beta-D-glucose 6-phosphate in the cytosol. phosphoglucomutase (EC 5.4.2.2), encoded by (WP_000775778.1 or HMPREF9530_RS22890) or (WP_000775778.1 or HMPREF9530_RS22890).
- D-Glucose 1-phosphate <-> D-Glucose 6-phosphate in the cytosol. Phosphoglucomutase (EC 5.4.2.2, 5.4.2.5, 5.4.2.8), encoded by (HMPREF9530_RS13230 or WP_001330081.1) or (WP_000775778.1 or HMPREF9530_RS22890).
- H2O + Salicin 6-phosphate -> 2-(Hydroxymethyl)phenol + beta-D-glucose 6-phosphate in the cytosol. Salicin 6 phosphate glucohydrolase (EC 3.2.1.86), encoded by HMPREF9530_RS00365 or (HMPREF9530_RS04255 or WP_001571859.1 or HMPREF9530_RS20405 or WP_000110354.1 or WP_000012601.1 or WP_001249230.1) or (WP_001571859.1 or HMPREF9530_RS04255 or HMPREF9530_RS20405 or WP_000012601.1 or WP_000110354.1 or WP_001249230.1).
- Arbutin 6-phosphate + H2O -> D-Glucose 6-phosphate + Hydroquinone in the cytosol. Arbutin 6-phosphate glucohydrolase (EC 3.2.1.86), encoded by HMPREF9530_RS04255 or WP_001571859.1 or HMPREF9530_RS20405 or WP_000012601.1 or WP_000110354.1 or WP_001249230.1.
- Arbutin 6-phosphate + H2O -> beta-D-glucose 6-phosphate + Hydroquinone in the cytosol. Arbutin 6-phosphate glucohydrolase (EC 3.2.1.86), encoded by HMPREF9530_RS00365 or (HMPREF9530_RS20405 or WP_001571859.1 or HMPREF9530_RS04255 or WP_001249230.1 or WP_000012601.1 or WP_000110354.1) or (WP_001249230.1 or WP_000012601.1 or WP_000110354.1 or HMPREF9530_RS20405 or WP_001571859.1 or HMPREF9530_RS04255).
- alpha-D-Hexose 1-phosphate <-> alpha-D-Hexose 6-phosphate in the cytosol. alpha-D-Hexose 1-phosphate 1,6-phosphomutase, encoded by HMPREF9530_RS22890 or WP_000775778.1.
- Ethanol + NAD+ <-> Acetaldehyde + H+ + NADH in the cytosol. alcohol dehydrogenase (ethanol) (EC 1.1.1.1, 1.1.1.71), encoded by (WP_000135343.1 or HMPREF9530_RS08170 or HMPREF9530_RS10835 or HMPREF9530_RS14415 or WP_014639402.1 or HMPREF9530_RS20775 or WP_001058818.1 or HMPREF9530_RS13550 or HMPREF9530_RS15740) or (HMPREF9530_RS08170 or HMPREF9530_RS10835 or WP_000135343.1 or WP_001058818.1 or HMPREF9530_RS13550 or HMPREF9530_RS15740 or HMPREF9530_RS14415 or WP_014639402.1 or HMPREF9530_RS20775).
- Acetaldehyde + H2O + NAD+ -> Acetate + 2 H+ + NADH in the cytosol. Aldehyde Dehydrogenase (Acetaldehyde, NAD) (EC 1.2.1.3, 1.2.1.5), encoded by WP_000183976.1 or WP_000153502.1 or WP_000997838.1 or WP_000115972.1.
- Acetate + ATP + CoA -> Acetyl-CoA + AMP + Diphosphate in the cytosol. Acetyl Coenzyme A Synthetase (EC 6.2.1.1), encoded by HMPREF9530_RS11730 or WP_000078212.1.
- S-Acetyldihydrolipoamide + CoA <-> Acetyl-CoA + dihydrolipoamide in the cytosol. pyruvate dehydrogenase (dihydrolipoamide) reversible (EC 2.3.1.12), encoded by HMPREF9530_RS10575.
- dihydrolipoamide + NAD+ -> H+ + lipoamide + NADH in the cytosol. pyruvate dehydrogenase (dihydrolipoamide dehydrogenase) (EC 1.8.1.4), encoded by HMPREF9530_RS10570 or HMPREF9530_RS10570 or HMPREF9530_RS24970.
- D-Glyceraldehyde + H2O + NAD+ -> D-glycerate + 2 H+ + NADH in the cytosol. aldehyde dehydrogenase D glyceraldehyde NAD, encoded by WP_000153502.1 or WP_000183976.1 or WP_000997838.1 or WP_000115972.1.
- 6-Phospho-beta-D-glucosyl-(1,4)-D-glucose + H2O -> D-Glucose 6-phosphate + D-glucose in the cytosol. 6-phospho-beta-glucosidase (EC 3.2.1.86), encoded by (WP_001249230.1 or WP_000012601.1 or WP_000110354.1 or HMPREF9530_RS20405 or WP_001571859.1 or HMPREF9530_RS04255) or (HMPREF9530_RS20405 or WP_001571859.1 or HMPREF9530_RS04255 or WP_001249230.1 or WP_000110354.1 or WP_000012601.1).
- beta D-glucose <-> D-glucose in the cytosol. aldose 1-epimerase (glucose), reversible (EC 5.1.3.3), encoded by (HMPREF9530_RS10850 or HMPREF9530_RS05530) or HMPREF9530_RS05515.
- ATP + D-glucose -> ADP + D-Glucose 6-phosphate + H+ in the cytosol. Hexokinase (D-Glucose:ATP) (EC 2.7.1.1, 2.7.1.2), encoded by WP_000170355.1 or HMPREF9530_RS23930.
- D-Glycerate 2-phosphate <-> H2O + Phosphoenolpyruvate in the cytosol. Enolase (EC 4.2.1.11), encoded by 749527.3.1231_3.peg.
- ADP + H+ + Phosphoenolpyruvate -> ATP + Pyruvate in the cytosol. Pyruvate Kinase (EC 2.7.1.40), encoded by 749527.3.3533_36.peg or 749527.3.791_36.peg.
- L-lactate + NAD+ <-> H+ + NADH + Pyruvate in the cytosol. L-Lactate Dehydrogenase (EC 1.1.1.27), encoded by HMPREF9530_RS07785 or HMPREF9530_RS07785.
- ATP + H2O + Pyruvate -> AMP + 2 H+ + Phosphoenolpyruvate + phosphate in the cytosol. phosphoenolpyruvate synthase (EC 2.7.9.2), encoded by HMPREF9530_RS08680 or WP_000069376.1.
- ATP + D-Fructose 1-phosphate -> ADP + D-Fructose 1,6-bisphosphate + H+ in the cytosol. fructose-1-phosphate kinase (EC 2.7.1.56), encoded by (unknown gene and (HMPREF9530_RS24190 or WP_000091263.1)) or (WP_000053406.1 or HMPREF9530_RS05525).
- D-Glucose 1-phosphate + H2O -> D-glucose + phosphate in the cytosol. Glucose-1-phosphatase, irreversible, encoded by HMPREF9530_RS14055.
- ATP + D-Glucose 1-phosphate + H+ -> ADP alpha-D-glucoside(2-) + Diphosphate in the cytosol. glucose-1-phosphate adenylyltransferase (EC 2.7.7.27), encoded by unknown gene and (HMPREF9530_RS15505 or WP_000253975.1).
- ATP + beta D-glucose -> ADP + beta-D-glucose 6-phosphate + H+ in the cytosol. ATPD-glucose 6-phosphotransferase (EC 2.7.1.1), encoded by HMPREF9530_RS23930 or WP_000170355.1.
- 3-Phospho-D-erythronate <-> H2O + Phosphoenol-4-deoxy-3-tetrulosonate in the cytosol. 3-Phospho-D-erythronate hydro-lyase, encoded by WP_001255626.1 or HMPREF9530_RS17160.
- ATP + D-Tagatose 6-phosphate -> ADP + H+ + D-Tagatose 1,6-biphosphate in the cytosol. Phosphofructokinase (EC 2.7.1.11), encoded by ((WP_000091263.1 or HMPREF9530_RS24190) and unknown gene) or HMPREF9530_RS11020 or (HMPREF9530_RS05525 or WP_000053406.1).

Subsystem: Glycolysis/gluconeogenesis